Propanoate metabolism in Roseburia intestinalis M50/1
Subsystem of Path2Models BMID000000142617, a genome-scale metabolic model of Roseburia intestinalis M50/1. It holds 9 reactions and 12 genes.
The model assigns no subsystems; reactions are grouped by the KEGG pathway of their KEGG reaction, so a group may be only a fragment of its pathway. Arrows are two-way because the pipeline did not curate directions.

1. Acetyl-CoA:acetyl-CoA C-acetyltransferase (MNXR341_i), EC 2.3.1.16, 2.3.1.9
   CoA + acetoacetyl-CoA(4-) <=> 2 acetyl-CoA(4-)  (intracellular)
   Genes: ROI_30650

2. Acetyl-CoA:carbon-dioxide ligase (ADP-forming) (MNXR358_i), EC 6.4.1.2
   H(+) + malonyl-CoA(5-) + ADP + phosphate <=> acetyl-CoA(4-) + ATP + bicarbonate  (intracellular)
   Genes: ROI_01750

3. glycerone-phosphate phosphate-lyase (methylglyoxal-forming) (MNXR3520_i), EC 4.2.3.3
   methylglyoxal + phosphate <=> glycerone phosphate  (intracellular)
   Genes: ROI_22980 or ROI_26280

4. Propane-1,2-diol:NAD+ oxidoreductase (MNXR15004_i), EC 1.1.1.77
   H(+) + NADH(2-) + (S)-lactaldehyde <=> propane-1,2-diol + NAD(+)  (intracellular)
   Genes: ROI_38980

5. 2-Hydroxybutyrate:NAD+ oxidoreductase (MNXR96_i), EC 1.1.1.27
   H(+) + NADH(2-) + 2-oxobutanoate <=> 2-hydroxybutyrate + NAD(+)  (intracellular)
   Genes: ROI_01790 or ROI_25220

6. ATP:propanoate phosphotransferase (MNXR4375_i), EC 2.7.2.1, 2.7.2.15
   ATP + propionate <=> propanoyl phosphate + ADP  (intracellular)
   Genes: ROI_10470

7. propanoyl-CoA:phosphate propanoyltransferase (MNXR4501_i), EC 2.3.1.8, 2.3.1.n10
   CoA + propanoyl phosphate <=> propionyl-CoA(4-) + phosphate  (intracellular)
   Genes: ROI_40930

8. propanoyl-CoA:formate C-propanoyltransferase (MNXR3938_i), EC 2.3.1.54
   formate + propionyl-CoA(4-) <=> CoA + 2-oxobutanoate  (intracellular)
   Genes: ROI_16660

9. 2-oxobutanoate:ferredoxin 2-oxidoreductase (CoA-propanoylating) (MNXR6978_i), EC 1.2.7.1, 1.2.7.2
   2 H(+) + CO(2) + 2 reduced ferredoxin + propionyl-CoA(4-) <=> CoA + 2-oxobutanoate + 2 oxidized ferredoxin  (intracellular)
   Genes: ROI_40260 or ROI_40270

Genes: ROI_30650, ROI_22980, ROI_26280, ROI_38980, ROI_01750, ROI_40930, ROI_16660, ROI_10470, ROI_40260, ROI_40270, ROI_01790, ROI_25220